# Cardiolipin Biosynthesis CL(15:0/i-16:0/i-22:0/25:0) (SMP0223148)

Organism: Homo sapiens
Category: Metabolite Pathway / Metabolic

## Summary
Cardiolipin (CL) is an important component of the inner mitochondrial membrane where it constitutes about 20% of the total lipid composition. It is essential for the optimal function of numerous enzymes that are involved in mitochondrial energy metabolism (Wikipedia). Cardiolipin biosynthesis occurs mainly in the mitochondria, but there also exists an alternative synthesis route for CDP-diacylglycerol that takes place in the endoplasmic reticulum. This second route may supplement this pathway. All membrane-localized enzymes are coloured dark green in the image. First, dihydroxyacetone phosphate (or glycerone phosphate) from glycolysis is used by the cytosolic enzyme glycerol-3-phosphate dehydrogenase [NAD(+)] to synthesize sn-glycerol 3-phosphate. Second, the mitochondrial outer membrane enzyme glycerol-3-phosphate acyltransferase esterifies an acyl-group to the sn-1 position of sn-glycerol 3-phosphate to form 1-acyl-sn-glycerol 3-phosphate (lysophosphatidic acid or LPA). Third, the enzyme 1-acyl-sn-glycerol-3-phosphate acyltransferase converts LPA into phosphatidic acid (PA or 1,2-diacyl-sn-glycerol 3-phosphate) by esterifying an acyl-group to the sn-2 position of the glycerol backbone. PA is then transferred to the inner mitochondrial membrane to continue cardiolipin synthesis. Fourth, magnesium-dependent phosphatidate cytidylyltransferase catalyzes the conversion of PA into CDP-diacylglycerol. Fifth, CDP-diacylglycerol--glycerol-3-phosphate 3-phosphatidyltransferase synthesizes phosphatidylglycerophosphate (PGP). Sixth, phosphatidylglycerophosphatase and protein-tyrosine phosphatase dephosphorylates PGP to form phosphatidylglycerol (PG). Last, cardiolipin synthase catalyzes the synthesis of cardiolipin by transferring a phosphatidyl group from a second CDP-diacylglycerol to PG. It requires a divalent metal cation cofactor.

## Proteins
Glycerol-3-phosphate dehydrogenase [NAD(+)], cytoplasmic (GPD1, P21695); 1-Acyl-sn-glycerol-3-phosphate acyltransferase epsilon (AGPAT5, Q9NUQ2); Phosphatidate cytidylyltransferase 2 (CDS2, O95674); CDP-diacylglycerol--glycerol-3-phosphate 3-phosphatidyltransferase, mitochondrial (PGS1, Q32NB8); Phosphatidylglycerophosphatase and protein-tyrosine phosphatase 1 (PTPMT1, Q8WUK0); Cardiolipin synthase (CRLS1, Q9UJA2); Glycerol-3-phosphate acyltransferase

## Genes in the diagram
GPAM

## Metabolites
CDP-DG(15:0/15:0); Coenzyme A; Cytidine monophosphate; Cytidine triphosphate; Dihydroxyacetone phosphate; Glycerol 3-phosphate; Hydrogen Ion; LysoPA(15:0/0:0); NAD; NADH; Oleoyl-CoA; PA(15:0/15:0); PG(16:0/16:0); PGP(15:0/15:0); Phosphate; Pyrophosphate; Tetradecanoyl-CoA ; Water

## Reactions among these elements
1. Dihydroxyacetone phosphate + NADH => Glycerol 3-phosphate + NAD; catalyst: Glycerol-3-phosphate dehydrogenase [NAD(+)], cytoplasmic (GPD1)
2. CDP-DG(15:0/15:0) + Glycerol 3-phosphate => PGP(15:0/15:0) + Cytidine monophosphate; catalyst: CDP-diacylglycerol--glycerol-3-phosphate 3-phosphatidyltransferase, mitochondrial

## References
PMID 16678169, PMID 21173190, PMID 22409430, PMID 16460752, PMID 24549054, PMID 7772607, PMID 14702039, PMID 17974005